beta-Lactam resistance - Paenarthrobacter sp. NyZ202
KEGG pathway pany01501
Organism: Paenarthrobacter sp. NyZ202 (Prokaryotes > Bacteria > Actinomycetota > Paenarthrobacter)
The steps and any description are KEGG's general ones. This genome's genes are matched to them by orthology.
Only part of this genome's gene assignments is listed here.
Class: Human Diseases > Drug resistance: antimicrobial

Interactions and regulation (reference wiring, genes placed by orthology)
  beta-Lactam antibiotics indirectly activates ACPFL9_14290 [oppF].

Genes
  ACPFL9_14290: dipeptide ABC transporter ATP-binding protein [K10823]
